De Novo Triacylglycerol Biosynthesis TG(16:0/20:0/22:4(7Z,10Z,13Z,16Z)) (SMP0017706, PW018581)

Organism: Homo sapiens
Category: Metabolite Pathway / Metabolic

Description:
A triglyceride (TG, triacylglycerol, TAG, or triacylglyceride) is an ester derived from glycerol and three fatty acids. Triglycerides are the main constituents of body fat in humans and other animals, as well as vegetable fat. They are also present in the blood to enable the bidirectional transference of adipose fat and blood glucose from the liver, and are a major component of human skin oils. (Wikipedia) De novo biosynthesis of triglycerides is also known as the phosphatidic acid pathway, and it is mainly associated with the liver and adipose tissue. All membrane-localized enzymes are coloured dark green in the image. First, dihydroxyacetone phosphate (or glycerone phosphate) from glycolysis is used by the cytosolic enzyme glycerol-3-phosphate dehydrogenase [NAD(+)] to synthesize sn-glycerol 3-phosphate. Second, the mitochondrial outer membrane enzyme glycerol-3-phosphate acyltransferase esterifies an acyl-group to the sn-1 position of sn-glycerol 3-phosphate to form 1-acyl-sn-glycerol 3-phosphate (lysophosphatidic acid or LPA). The next three steps are localized to the endoplasmic reticulum membrane. The enzyme 1-acyl-sn-glycerol-3-phosphate acyltransferase converts LPA into phosphatidic acid (1,2-diacyl-sn-glycerol 3-phosphate) by esterifying an acyl-group to the sn-2 position of the glycerol backbone. Next, magnesium-dependent phosphatidate phosphatase catalyzes the conversion of phosphatidic acid into diacylglycerol. Last, the enzyme diacylglycerol O-acyltransferase synthesizes triacylglycerol from diacylglycerol and a fatty acyl-CoA.

Proteins:
Glycerol-3-phosphate acyltransferase 1, mitochondrial (GPAM, Q9HCL2); Glycerol-3-phosphate dehydrogenase [NAD(+)], cytoplasmic (GPD1, P21695); 1-acyl-sn-glycerol-3-phosphate acyltransferase alpha (AGPAT1, Q99943); Diacylglycerol O-acyltransferase 1 (DGAT1, O75907); Phosphatidate phosphatase LPIN1 (LPIN1, Q14693)

Metabolites:
Adrenoyl-CoA; Coenzyme A; DG(16:0/20:0/0:0); Dihydroxyacetone phosphate; Eicosanoyl-CoA; Glycerol 3-phosphate; Hydrogen Ion; LPA(16:0/0:0); NAD; NADH; PA(16:0/20:0); Palmityl-CoA; Phosphate; TG(16:0/20:0/22:4(7Z,10Z,13Z,16Z)); Water

Reactions:
1. NADH + Dihydroxyacetone phosphate + Hydrogen Ion => NAD + Glycerol 3-phosphate; enzyme: Glycerol-3-phosphate dehydrogenase [NAD(+)], cytoplasmic (GPD1)
2. Palmityl-CoA + Glycerol 3-phosphate => Coenzyme A + LPA(16:0/0:0); enzyme: Glycerol-3-phosphate acyltransferase 1, mitochondrial (GPAM)
3. Eicosanoyl-CoA + LPA(16:0/0:0) => Coenzyme A + PA(16:0/20:0); enzyme: 1-acyl-sn-glycerol-3-phosphate acyltransferase alpha (AGPAT1)
4. Water + PA(16:0/20:0) => DG(16:0/20:0/0:0) + Phosphate; enzyme: Phosphatidate phosphatase LPIN1 (LPIN1)
5. DG(16:0/20:0/0:0) + Adrenoyl-CoA => Coenzyme A + TG(16:0/20:0/22:4(7Z,10Z,13Z,16Z)); enzyme: Diacylglycerol O-acyltransferase 1 (DGAT1)

Linked pathways:
Glycolysis via Dihydroxyacetone phosphate

References:
PMID 18238778, PMID 21873652, PMID 16214399, PMID 8944226, PMID 24549054, PMID 7772607, PMID 14702039, PMID 17974005